One subsystem of miBC2022_Anaerotardibacter_muris_CLA_AA_M13-draft (thh32/MiMiC2), a genome-scale metabolic model of an organism or community that the file does not name: 5 reactions and 4 genes.

1. ATP:L-glutamate 5-phosphotransferase, EC 2.7.2.11
   ATP + L-Glutamate <=> ADP + L-Glutamyl 5-phosphate  (cytosol)
   Genes: NODE_4_length_184267_cov_51.118079_169102_167978
   KEGG R00239; MetaNetX MNXR100277

2. L-glutamate-5-semialdehyde:NADP+ 5-oxidoreductase (phosphorylating), EC 1.2.1.41
   H+ + NADPH + L-Glutamyl 5-phosphate => Phosphate + NADP + L-Glutamate5-semialdehyde  (cytosol)
   Genes: NODE_4_length_184267_cov_51.118079_167945_166707
   KEGG R03313; MetaNetX MNXR99896

3. Carbamoyl-phosphate:L-ornithine carbamoyltransferase, EC 2.1.3.3
   Ornithine + Carbamoylphosphate <=> H+ + Phosphate + Citrulline  (cytosol)
   Genes: NODE_3_length_236490_cov_50.923722_78265_79242
   KEGG R01398; MetaNetX MNXR102137

4. (S)-4-Amino-5-oxopentanoate:NADP+ 5-oxidoreductase, EC 1.2.1.41
   NADPH + L-Glutamyl 1-phosphate => Phosphate + NADP + L-Glutamate1-semialdehyde  (cytosol)
   Genes: NODE_4_length_184267_cov_51.118079_167945_166707

5. proline oxidase, EC 1.5.1.2
   L-Proline + Ubiquinone-8 => H+ + 1-Pyrroline-5-carboxylate + Ubiquinol-8  (cytosol)
   Genes: NODE_2_length_297936_cov_54.711142_237443_238231

Genes: NODE_4_length_184267_cov_51.118079_169102_167978, NODE_3_length_236490_cov_50.923722_78265_79242, NODE_4_length_184267_cov_51.118079_167945_166707, NODE_2_length_297936_cov_54.711142_237443_238231

Subsystem: L-citrulline biosynthesis